AGORA2 Enterococcus faecium EnGen0312: Inositol phosphate metabolism
Organism: Enterococcus faecium EnGen0312
5 reactions and 5 genes.

reaction | equation | compartment | EC | gene rule | PMID
ATP:1D-Myo-Inositol-1, 3, 4, 6-Tetrakisphosphate 5-Phosphotransferase | ATP + myo-inositol 1,3,4,6-tetrakisphosphate(8-) -> ADP + H+ + myo-inositol 1,3,4,5,6-pentakisphosphate(10-) | cytosol | 2.7.1.140 | WP_002290553.1 or UKQ_RS16205 or UKQ_RS11210 | -
Myo-Inositol 1-Phosphatase | H2O + 1D-myo-inositol 1-phosphate(2-) -> myo-inositol + phosphate | cytosol | 3.1.3.25 | UKQ_RS18205 | -
Myo-Inositol 3-Phosphatase | H2O + 1D-myo-inositol 3-phosphate(2-) -> myo-inositol + phosphate | cytosol | 3.1.3.25 | UKQ_RS18205 | -
Myo-Inositol 4-Phosphatase | H2O + 1D-myo-inositol 4-phosphate(2-) -> myo-inositol + phosphate | cytosol | 3.1.3.25 | UKQ_RS18205 | -
ATP:1-phosphatidyl-1D-myo-inositol-4-phosphate 5-phosphotransferase | ATP + 1-phosphatidyl-1D-myo-inositol 4-phosphate(3-) <-> ADP + H+ + phosphatidylinositol 4,5-bisphosphate | cytosol | - | E6A31_RS07445 [WP_002289138.1] | -